mannitol degradation II in an organism or community that the file does not name
Subsystem of Soybean_GSMM (LucianaMartins26/DielModels), a genome-scale metabolic model of an organism or community that the file does not name. It holds 3 reactions and 4 genes.
The model file names no subsystems; reactions are grouped by the subsystem or pathway that their identifiers have in BiGG, VMH, KEGG or MetaCyc, so a group may be only a fragment of its pathway.

- D-mannitol + NAD → aldehydo-D-mannose + NADH + H+ in the cytosol. mannitol:NAD+ 1-oxidoreductase, no gene assigned.
- aldehydo-D-mannose ⇌ D-Mannose in the cytosol. RXN-14500_c, no gene assigned.
- ATP + D-Mannose → ADP + α-D-mannose 6-phosphate + H+ in the cytosol. ATP:D-glucose 6-phosphotransferase, encoded by GN7V-43253 or GN7V-57088 or GN7V-49822 or GN7V-41644.